L_lactis_NZ9000 (DriesClose/Validation-PaRMMoSaHN): trans-3-hydroxy-L-proline degradation
Organism: an organism or community that the file does not name
4 reactions and 1 gene.

1. L-proline:NAD+ 2-oxidoreductase, EC 1.5.1.49, 1.5.1.1
   2 H+ + NADH + 1-Pyrroline-2-carboxylate -> NAD + L-Proline  (cytosol)
   Genes: KDHFCO_06010
   KEGG R01246; MetaNetX MNXR106883

2. L-proline:NADP+ 2-oxidoreductase, EC 1.5.1.49, 1.5.1.1
   2 H+ + NADPH + 1-Pyrroline-2-carboxylate -> NADP + L-Proline  (cytosol)
   Genes: KDHFCO_06010
   KEGG R01249; MetaNetX MNXR106884

3. L-Pipecolate:NAD+ 2-oxidoreductase, EC 1.5.1.49, 1.5.1.1
   NAD + L-Pipecolate -> 2 H+ + NADH + delta1-Piperideine-2-carboxylate  (cytosol)
   Genes: KDHFCO_06010
   KEGG R02201; MetaNetX MNXR94712

4. L-Pipecolate:NADP+ 2-oxidoreductase, EC 1.5.1.49, 1.5.1.1
   NADP + L-Pipecolate -> 2 H+ + NADPH + delta1-Piperideine-2-carboxylate  (cytosol)
   Genes: KDHFCO_06010
   KEGG R02203; MetaNetX MNXR94711